MetaCyc:glycolysis IV in an organism or community that the file does not name
Subsystem of Model Exported from COBRA Toolbox (emilpaulitz/PCM), a genome-scale metabolic model of an organism or community that the file does not name. It holds 27 reactions and 16 genes.

1. Pyr kinase (PyrK_h_EXP_1), EC 2.7.1.40
   Adenosine 5-diphosphate + Phosphoenolpyruvate + H+, proton + 0.00453487 prot_G00114 + 0.00471191 prot_G00840 => Adenosine 5-triphosphate + Pyruvate  (chloroplast)
   Genes: ATZin9_1G38770 and ATZin9_3G32120

2. ATP:D-fructose-6-phosphate 1-phosphotransferase (R00756_EXP_1), EC 2.7.1.11
   Adenosine 5-triphosphate + H+, proton + D-Fructose 6-phosphate + 0.22662 prot_G00419 => Adenosine 5-diphosphate + Fructose 1,6-bisphosphate  (chloroplast)
   Genes: ATZin9_2G23370

3. Pyr kinase (PyrK_h_EXP_2), EC 2.7.1.40
   Adenosine 5-diphosphate + Phosphoenolpyruvate + H+, proton + 0.00471191 prot_G00840 + 0.00459929 prot_G01240 => Adenosine 5-triphosphate + Pyruvate  (chloroplast)
   Genes: ATZin9_3G32120 and ATZin9_5G51410

4. ATP:D-fructose-6-phosphate 1-phosphotransferase (R00756_EXP_2), EC 2.7.1.11
   Adenosine 5-triphosphate + H+, proton + D-Fructose 6-phosphate + 0.226847 prot_G01424 => Adenosine 5-diphosphate + Fructose 1,6-bisphosphate  (chloroplast)
   Genes: ATZin9_5G59760

5. ATP:3-phospho-D-glycerate 1-phosphotransferase (reversible) (R01512_REV_EXP_1), EC 2.7.2.3
   Adenosine 5-diphosphate + 3-Phospho-D-glyceroyl phosphate + 0.00436121 prot_G00257 => Adenosine 5-triphosphate + 3-Phosphoglycerate  (chloroplast)
   Genes: ATZin9_1G50370

6. ATP:3-phospho-D-glycerate 1-phosphotransferase (R01512_EXP_1), EC 2.7.2.3
   Adenosine 5-triphosphate + 3-Phosphoglycerate + 0.135573 prot_G00257 => Adenosine 5-diphosphate + 3-Phospho-D-glyceroyl phosphate  (chloroplast)
   Genes: ATZin9_1G50370

7. ATP:3-phospho-D-glycerate 1-phosphotransferase (reversible) (R01512_REV_EXP_2), EC 2.7.2.3
   Adenosine 5-diphosphate + 3-Phospho-D-glyceroyl phosphate + 0.00436638 prot_G00778 => Adenosine 5-triphosphate + 3-Phosphoglycerate  (chloroplast)
   Genes: ATZin9_3G21600

8. ATP:3-phospho-D-glycerate 1-phosphotransferase (R01512_EXP_2), EC 2.7.2.3
   Adenosine 5-triphosphate + 3-Phosphoglycerate + 0.135734 prot_G00778 => Adenosine 5-diphosphate + 3-Phospho-D-glyceroyl phosphate  (chloroplast)
   Genes: ATZin9_3G21600

9. D-glyceraldehyde-3-phosphate:NAD+ oxidoreductase (phosphorylating) (reversible) (R01061_REV_EXP_1), EC 1.2.1.12, 1.2.1.59
   NADH + H+, proton + 3-Phospho-D-glyceroyl phosphate + 0.140667 prot_G00014 => Orthophosphate + Glyceraldehyde 3-phosphate + NAD+  (chloroplast)
   Genes: ATZin9_1G25000

10. D-glyceraldehyde-3-phosphate aldose-ketose-isomerase (R01015), EC 5.3.1.1
   Glyceraldehyde 3-phosphate + 0.00227774 prot_G00586 => glycerone phosphate  (chloroplast)
   Genes: ATZin9_2G22250

11. D-glyceraldehyde-3-phosphate aldose-ketose-isomerase (reversible) (R01015_REV), EC 5.3.1.1
   glycerone phosphate + 0.00711163 prot_G00586 => Glyceraldehyde 3-phosphate  (chloroplast)
   Genes: ATZin9_2G22250

12. D-glyceraldehyde 3-phosphate:NADP+ oxidoreductase (R01058), EC 1.2.1.9, 1.2.1.90
   H2O, water + NADP+ + Glyceraldehyde 3-phosphate + 0.447453 prot_standard => NADPH + 2 H+, proton + 3-Phosphoglycerate  (chloroplast)
   Note: Imported from aragem model, gpr from Uniprot

13. D-glyceraldehyde-3-phosphate:NAD+ oxidoreductase (phosphorylating) (reversible) (R01061_REV_EXP_2), EC 1.2.1.12, 1.2.1.59
   NADH + H+, proton + 3-Phospho-D-glyceroyl phosphate + 0.140475 prot_G00161 => Orthophosphate + Glyceraldehyde 3-phosphate + NAD+  (chloroplast)
   Genes: ATZin9_1G71100

14. D-glyceraldehyde-3-phosphate:NAD+ oxidoreductase (phosphorylating) (R01061_EXP_1), EC 1.2.1.12, 1.2.1.59
   Orthophosphate + Glyceraldehyde 3-phosphate + NAD+ + 0.0862292 prot_G00014 => NADH + H+, proton + 3-Phospho-D-glyceroyl phosphate  (chloroplast)
   Genes: ATZin9_1G25000

15. D-fructose-1,6-bisphosphate D-glyceraldehyde-3-phosphate-lyase (glycerone-phosphate-forming) (reversible) (R01068_REV_EXP_1), EC 4.1.2.13
   4 H+, proton + glycerone phosphate + Glyceraldehyde 3-phosphate + 1.22417 prot_G00505 => Fructose 1,6-bisphosphate  (chloroplast)
   Genes: ATZin9_2G11410

16. D-fructose-1,6-bisphosphate D-glyceraldehyde-3-phosphate-lyase (glycerone-phosphate-forming) (R01068_EXP_1), EC 4.1.2.13
   Fructose 1,6-bisphosphate + 0.151835 prot_G00505 => 4 H+, proton + glycerone phosphate + Glyceraldehyde 3-phosphate  (chloroplast)
   Genes: ATZin9_2G11410

17. D-fructose-1,6-bisphosphate D-glyceraldehyde-3-phosphate-lyase (glycerone-phosphate-forming) (reversible) (R01068_REV_EXP_2), EC 4.1.2.13
   4 H+, proton + glycerone phosphate + Glyceraldehyde 3-phosphate + 1.24014 prot_G00524 => Fructose 1,6-bisphosphate  (chloroplast)
   Genes: ATZin9_2G22430

18. D-fructose-1,6-bisphosphate D-glyceraldehyde-3-phosphate-lyase (glycerone-phosphate-forming) (R01068_EXP_2), EC 4.1.2.13
   Fructose 1,6-bisphosphate + 0.153816 prot_G00524 => 4 H+, proton + glycerone phosphate + Glyceraldehyde 3-phosphate  (chloroplast)
   Genes: ATZin9_2G22430

19. D-fructose-1,6-bisphosphate D-glyceraldehyde-3-phosphate-lyase (glycerone-phosphate-forming) (reversible) (R01068_REV_EXP_3), EC 4.1.2.13
   4 H+, proton + glycerone phosphate + Glyceraldehyde 3-phosphate + 1.24323 prot_G00981 => Fructose 1,6-bisphosphate  (chloroplast)
   Genes: ATZin9_4G46240

20. D-fructose-1,6-bisphosphate D-glyceraldehyde-3-phosphate-lyase (glycerone-phosphate-forming) (R01068_EXP_3), EC 4.1.2.13
   Fructose 1,6-bisphosphate + 0.154199 prot_G00981 => 4 H+, proton + glycerone phosphate + Glyceraldehyde 3-phosphate  (chloroplast)
   Genes: ATZin9_4G46240

21. D-glyceraldehyde-3-phosphate:NAD+ oxidoreductase (phosphorylating) (R01061_EXP_2), EC 1.2.1.12, 1.2.1.59
   Orthophosphate + Glyceraldehyde 3-phosphate + NAD+ + 0.0861111 prot_G00161 => NADH + H+, proton + 3-Phospho-D-glyceroyl phosphate  (chloroplast)
   Genes: ATZin9_1G71100

22. D-phosphoglycerate 2,3-phosphomutase (reversible) (R01518_REV_EXP_1), EC 5.4.2.11, 5.4.2.12
   3-Phosphoglycerate + 0.0163716 prot_G00215 => 2-Phosphoglycerate  (chloroplast)
   Genes: ATZin9_1G30470

23. 2-phospho-D-glycerate hydro-lyase (phosphoenolpyruvate-forming) (R00658), EC 4.2.1.11
   2-Phosphoglycerate + 0.0517983 prot_G00121 => H2O, water + Phosphoenolpyruvate  (chloroplast)
   Genes: ATZin9_1G65890

24. 2-phospho-D-glycerate hydro-lyase (phosphoenolpyruvate-forming) (reversible) (R00658_REV), EC 4.2.1.11
   H2O, water + Phosphoenolpyruvate + 0.34968 prot_G00121 => 2-Phosphoglycerate  (chloroplast)
   Genes: ATZin9_1G65890

25. D-phosphoglycerate 2,3-phosphomutase (R01518_EXP_1), EC 5.4.2.11, 5.4.2.12
   2-Phosphoglycerate + 0.00271155 prot_G00215 => 3-Phosphoglycerate  (chloroplast)
   Genes: ATZin9_1G30470

26. D-phosphoglycerate 2,3-phosphomutase (reversible) (R01518_REV_EXP_2), EC 5.4.2.11, 5.4.2.12
   3-Phosphoglycerate + 0.016358 prot_G00272 => 2-Phosphoglycerate  (chloroplast)
   Genes: ATZin9_1G69670

27. D-phosphoglycerate 2,3-phosphomutase (R01518_EXP_2), EC 5.4.2.11, 5.4.2.12
   2-Phosphoglycerate + 0.00270929 prot_G00272 => 3-Phosphoglycerate  (chloroplast)
   Genes: ATZin9_1G69670